# Cardiolipin Biosynthesis CL(a-13:0/i-13:0/i-24:0/i-13:0) (SMP0045888, PW046794)

Organism: Homo sapiens
Category: Disease

## Description
Cardiolipin (CL) is an important component of the inner mitochondrial membrane where it constitutes about 20% of the total lipid composition. It is essential for the optimal function of numerous enzymes that are involved in mitochondrial energy metabolism. (Wikipedia) Cardiolipin biosynthesis occurs mainly in the mitochondria, but there also exists an alternative synthesis route for CDP-diacylglycerol that takes place in the endoplasmic reticulum. This second route may supplement this pathway. All membrane-localized enzymes are coloured dark green in the image. First, dihydroxyacetone phosphate (or glycerone phosphate) from glycolysis is used by the cytosolic enzyme glycerol-3-phosphate dehydrogenase [NAD(+)] to synthesize sn-glycerol 3-phosphate. Second, the mitochondrial outer membrane enzyme glycerol-3-phosphate acyltransferase esterifies an acyl-group to the sn-1 position of sn-glycerol 3-phosphate to form 1-acyl-sn-glycerol 3-phosphate (lysophosphatidic acid or LPA). Third, the enzyme 1-acyl-sn-glycerol-3-phosphate acyltransferase converts LPA into phosphatidic acid (PA or 1,2-diacyl-sn-glycerol 3-phosphate) by esterifying an acyl-group to the sn-2 position of the glycerol backbone. PA is then transferred to the inner mitochondrial membrane to continue cardiolipin synthesis. Fourth, magnesium-dependent phosphatidate cytidylyltransferase catalyzes the conversion of PA into CDP-diacylglycerol. Fifth, CDP-diacylglycerol--glycerol-3-phosphate 3-phosphatidyltransferase synthesizes phosphatidylglycerophosphate (PGP). Sixth, phosphatidylglycerophosphatase and protein-tyrosine phosphatase dephosphorylates PGP to form phosphatidylglycerol (PG). Last, cardiolipin synthase catalyzes the synthesis of cardiolipin by transferring a phosphatidyl group from a second CDP-diacylglycerol to PG. It requires a divalent metal cation cofactor. Newly synthesized cardiolipins undergo remodeling, a process carried out by the enzyme tafazzin. A mutated tafazzin gene disrupts this post-synthetic remodeling and causes Barth syndrome (BTHS), an X-linked human disease (PMID: 16973164). BTHS patients seem to lack acyl specificity and consequently, many potential cardiolipin species can exist (PMID: 16226238).

## Reactions
1. NADH + Dihydroxyacetone phosphate + Hydrogen Ion => NAD + Glycerol 3-phosphate; enzyme: Glycerol-3-phosphate dehydrogenase [NAD(+)], cytoplasmic (GPD1)
2. Anteisotridecanoyl-CoA + Glycerol 3-phosphate => Coenzyme A + LPA(a-13:0/0:0); enzyme: Glycerol-3-phosphate acyltransferase 1, mitochondrial (GPAM)
3. LPA(a-13:0/0:0) + Isotridecanoyl-CoA => Coenzyme A + PA(a-13:0/i-13:0); enzyme: 1-acyl-sn-glycerol-3-phosphate acyltransferase epsilon (AGPAT5)
4. Cytidine triphosphate + PA(a-13:0/i-13:0) => CDP-DG(a-13:0/i-13:0) + Pyrophosphate; enzyme: Phosphatidate cytidylyltransferase 2 (CDS2); EC 2.7.7.41
5. CDP-DG(a-13:0/i-13:0) + Glycerol 3-phosphate => Cytidine monophosphate + PGP(a-13:0/i-13:0); enzyme: CDP-diacylglycerol--glycerol-3-phosphate 3-phosphatidyltransferase, mitochondrial (PGS1); EC 2.7.8.5
6. PGP(a-13:0/i-13:0) + Water => PG(a-13:0/i-13:0) + Phosphate; enzyme: Phosphatidylglycerophosphatase and protein-tyrosine phosphatase 1 (PTPMT1)
7. PG(a-13:0/i-13:0) + CDP-DG(i-24:0/i-13:0) => Cytidine monophosphate + CL(a-13:0/i-13:0/i-24:0/i-13:0); enzyme: Cardiolipin synthase (CRLS1)

## Linked pathways
Glycolysis via Dihydroxyacetone phosphate

## Proteins
Phosphatidate cytidylyltransferase 2 (CDS2, O95674); Cardiolipin synthase (CRLS1, Q9UJA2); CDP-diacylglycerol--glycerol-3-phosphate 3-phosphatidyltransferase, mitochondrial (PGS1, Q32NB8); Glycerol-3-phosphate acyltransferase 1, mitochondrial (GPAM, Q9HCL2); Glycerol-3-phosphate dehydrogenase [NAD(+)], cytoplasmic (GPD1, P21695); Phosphatidylglycerophosphatase and protein-tyrosine phosphatase 1 (PTPMT1, Q8WUK0); 1-acyl-sn-glycerol-3-phosphate acyltransferase epsilon (AGPAT5, Q9NUQ2)

## Metabolites
Anteisotridecanoyl-CoA; CDP-DG(a-13:0/i-13:0); CDP-DG(i-24:0/i-13:0); CL(a-13:0/i-13:0/i-24:0/i-13:0); Coenzyme A; Cytidine monophosphate; Cytidine triphosphate; Dihydroxyacetone phosphate; Glycerol 3-phosphate; Hydrogen Ion; Isotridecanoyl-CoA; LPA(a-13:0/0:0); NAD; NADH; PA(a-13:0/i-13:0); PG(a-13:0/i-13:0); PGP(a-13:0/i-13:0); Phosphate; Pyrophosphate; Water

## References
PMID 16678169, PMID 21173190, PMID 22409430, PMID 18238778, PMID 16460752, PMID 24549054, PMID 7772607, PMID 14702039, PMID 17974005